Cardiolipin Biosynthesis CL(a-13:0/14:0/i-17:0/18:0) (SMP0675540)

Organism: Rattus norvegicus
Category: Metabolite Pathway / Metabolic
Propagated by homology from SMP0230813

Description:
Cardiolipin (CL) is an important component of the inner mitochondrial membrane where it constitutes about 20% of the total lipid composition. It is essential for the optimal function of numerous enzymes that are involved in mitochondrial energy metabolism (Wikipedia). Cardiolipin biosynthesis occurs mainly in the mitochondria, but there also exists an alternative synthesis route for CDP-diacylglycerol that takes place in the endoplasmic reticulum. This second route may supplement this pathway. All membrane-localized enzymes are coloured dark green in the image. First, dihydroxyacetone phosphate (or glycerone phosphate) from glycolysis is used by the cytosolic enzyme glycerol-3-phosphate dehydrogenase [NAD(+)] to synthesize sn-glycerol 3-phosphate. Second, the mitochondrial outer membrane enzyme glycerol-3-phosphate acyltransferase esterifies an acyl-group to the sn-1 position of sn-glycerol 3-phosphate to form 1-acyl-sn-glycerol 3-phosphate (lysophosphatidic acid or LPA). Third, the enzyme 1-acyl-sn-glycerol-3-phosphate acyltransferase converts LPA into phosphatidic acid (PA or 1,2-diacyl-sn-glycerol 3-phosphate) by esterifying an acyl-group to the sn-2 position of the glycerol backbone. PA is then transferred to the inner mitochondrial membrane to continue cardiolipin synthesis. Fourth, magnesium-dependent phosphatidate cytidylyltransferase catalyzes the conversion of PA into CDP-diacylglycerol. Fifth, CDP-diacylglycerol--glycerol-3-phosphate 3-phosphatidyltransferase synthesizes phosphatidylglycerophosphate (PGP). Sixth, phosphatidylglycerophosphatase and protein-tyrosine phosphatase dephosphorylates PGP to form phosphatidylglycerol (PG). Last, cardiolipin synthase catalyzes the synthesis of cardiolipin by transferring a phosphatidyl group from a second CDP-diacylglycerol to PG. It requires a divalent metal cation cofactor.

References:
PMID 15057822, PMID 22673903, PMID 15489334, PMID 15632090